Phenylalanine metabolism - Lacticaseibacillus rhamnosus LOCK900
KEGG pathway lro00360
Organism: Lacticaseibacillus rhamnosus LOCK900 (Prokaryotes > Bacteria > Bacilli > Lacticaseibacillus)
Projected from a reference pathway through KEGG orthologs, so not all of it need apply to this organism.
Class: Metabolism > Amino acid metabolism

Reactions:
- Phenylpyruvate <=> L-Phenylalanine. L-Phenylalanine + 2-Oxoglutarate <=> Phenylpyruvate + L-Glutamate (R00694, EC 2.6.1.9). Catalysed by histidinol-phosphate aminotransferase: LOCK900_1409, LOCK900_1419.
- 2-Phenylacetamide => Phenylacetic acid. 2-Phenylacetamide + H2O <=> Phenylacetic acid + Ammonia (R02540, EC 3.5.1.4). Catalysed by amidase: LOCK900_2254.
- Phenylethyl alcohol <=> Phenylacetaldehyde. Phenylethyl alcohol + NAD+ <=> Phenylacetaldehyde + NADH + H+ (R02611, EC 1.1.1.90). Catalysed by aryl-alcohol dehydrogenase: LOCK900_2674.
